De Novo Triacylglycerol Biosynthesis TG(18:3(9Z,12Z,15Z)/18:3(9Z,12Z,15Z)/20:4(8Z,11Z,14Z,17Z)) (SMP0025736, PW026611)

Organism: Homo sapiens
Category: Metabolic

Summary:
A triglyceride (TG, triacylglycerol, TAG, or triacylglyceride) is an ester derived from glycerol and three fatty acids. Triglycerides are the main constituents of body fat in humans and other animals, as well as vegetable fat. They are also present in the blood to enable the bidirectional transference of adipose fat and blood glucose from the liver, and are a major component of human skin oils. (Wikipedia) De novo biosynthesis of triglycerides is also known as the phosphatidic acid pathway, and it is mainly associated with the liver and adipose tissue. All membrane-localized enzymes are coloured dark green in the image. First, dihydroxyacetone phosphate (or glycerone phosphate) from glycolysis is used by the cytosolic enzyme glycerol-3-phosphate dehydrogenase [NAD(+)] to synthesize sn-glycerol 3-phosphate. Second, the mitochondrial outer membrane enzyme glycerol-3-phosphate acyltransferase esterifies an acyl-group to the sn-1 position of sn-glycerol 3-phosphate to form 1-acyl-sn-glycerol 3-phosphate (lysophosphatidic acid or LPA). The next three steps are localized to the endoplasmic reticulum membrane. The enzyme 1-acyl-sn-glycerol-3-phosphate acyltransferase converts LPA into phosphatidic acid (1,2-diacyl-sn-glycerol 3-phosphate) by esterifying an acyl-group to the sn-2 position of the glycerol backbone. Next, magnesium-dependent phosphatidate phosphatase catalyzes the conversion of phosphatidic acid into diacylglycerol. Last, the enzyme diacylglycerol O-acyltransferase synthesizes triacylglycerol from diacylglycerol and a fatty acyl-CoA.

Proteins:
Glycerol-3-phosphate acyltransferase 1, mitochondrial (GPAM, Q9HCL2); Glycerol-3-phosphate dehydrogenase [NAD(+)], cytoplasmic (GPD1, P21695); 1-acyl-sn-glycerol-3-phosphate acyltransferase alpha (AGPAT1, Q99943); Diacylglycerol O-acyltransferase 1 (DGAT1, O75907); Phosphatidate phosphatase LPIN1 (LPIN1, Q14693)

Metabolites:
Coenzyme A; DG(18:3(9Z,12Z,15Z)/18:3(9Z,12Z,15Z)/0:0); Dihydroxyacetone phosphate; Eicosatetraenoyl-CoA; Glycerol 3-phosphate; Hydrogen Ion; LPA(18:3(9Z,12Z,15Z)/0:0); NAD; NADH; PA(18:3(9Z,12Z,15Z)/18:3(9Z,12Z,15Z)); Phosphate; TG(18:3(9Z,12Z,15Z)/18:3(9Z,12Z,15Z)/20:4(8Z,11Z,14Z,17Z)); Water; alpha-Linolenoyl-CoA

Steps:
1. NADH + Dihydroxyacetone phosphate + Hydrogen Ion => NAD + Glycerol 3-phosphate; catalysed by Glycerol-3-phosphate dehydrogenase [NAD(+)], cytoplasmic (GPD1)
2. alpha-Linolenoyl-CoA + Glycerol 3-phosphate => Coenzyme A + LPA(18:3(9Z,12Z,15Z)/0:0); catalysed by Glycerol-3-phosphate acyltransferase 1, mitochondrial (GPAM)
3. alpha-Linolenoyl-CoA + LPA(18:3(9Z,12Z,15Z)/0:0) => Coenzyme A + PA(18:3(9Z,12Z,15Z)/18:3(9Z,12Z,15Z)); catalysed by 1-acyl-sn-glycerol-3-phosphate acyltransferase alpha (AGPAT1)
4. Water + PA(18:3(9Z,12Z,15Z)/18:3(9Z,12Z,15Z)) => DG(18:3(9Z,12Z,15Z)/18:3(9Z,12Z,15Z)/0:0) + Phosphate; catalysed by Phosphatidate phosphatase LPIN1 (LPIN1)
5. DG(18:3(9Z,12Z,15Z)/18:3(9Z,12Z,15Z)/0:0) + Eicosatetraenoyl-CoA => Coenzyme A + TG(18:3(9Z,12Z,15Z)/18:3(9Z,12Z,15Z)/20:4(8Z,11Z,14Z,17Z)); catalysed by Diacylglycerol O-acyltransferase 1 (DGAT1)

Linked pathways:
Glycolysis via Dihydroxyacetone phosphate

References:
PMID 18238778, PMID 21873652, PMID 16214399, PMID 8944226, PMID 24549054, PMID 7772607, PMID 14702039, PMID 17974005